Pathway: Carotenoid biosynthesis - Staphylococcus aureus subsp. aureus TCH60
KEGG pathway suq00906
Organism: Staphylococcus aureus subsp. aureus TCH60 (Prokaryotes > Bacteria > Bacilli > Staphylococcus)
The steps and any description are KEGG's general ones. This genome's genes are matched to them by orthology.
Class: Metabolism > Metabolism of terpenoids and polyketides

Staphyloxanthin biosynthesis, bacteria, farnesyl-PP => staphyloxanthin (module M01038, complete in this genome):
1. trans,trans-Farnesyl diphosphate => Presqualene diphosphate. 2 trans,trans-Farnesyl diphosphate <=> Diphosphate + Presqualene diphosphate (R00702, EC 2.5.1.96). Catalysed by 4,4'-diapophytoene synthase: crtM (HMPREF0772_10627).
2. Presqualene diphosphate => 4,4'-Diapophytoene. Presqualene diphosphate <=> 4,4'-Diapophytoene + Diphosphate (R09793, EC 2.5.1.96). Catalysed by 4,4'-diapophytoene synthase: crtM.
3. 4,4'-Diapophytoene => 4,4'-Diaponeurosporene. 4,4'-Diapophytoene + 3 FAD <=> 4,4'-Diaponeurosporene + 3 FADH2 (R07653, EC 1.3.8.2). Catalysed by 4,4'-diapophytoene desaturase: crtN (HMPREF0772_10628).
4. 4,4'-Diaponeurosporene => 4,4'-Diaponeurosporen-4-al. 4,4'-Diaponeurosporene + 2 Reduced acceptor + 2 Oxygen <=> 4,4'-Diaponeurosporen-4-al + 2 Acceptor + 3 H2O (R09727, EC 1.14.99.44). Catalysed by diapolycopene oxygenase: crtI (HMPREF0772_10625).
5. 4,4'-Diaponeurosporen-4-al => 4,4'-Diaponeurosporenic acid. 4,4'-Diaponeurosporen-4-al + Reduced acceptor + Oxygen <=> 4,4'-Diaponeurosporenic acid + Acceptor + H2O (R09728, EC 1.2.99.-). Catalysed by 4,4'-diapolycopenoate synthase / 4,4'-diaponeurosporenal dehydrogenase: HMPREF0772_11220; diapolycopene oxygenase: crtI.
6. 4,4'-Diaponeurosporenic acid <=> Glucosyl-4,4'-diaponeurosporenoate (R07655, EC 2.4.1.-). Catalysed by 4,4'-diaponeurosporenoate glycosyltransferase: HMPREF0772_10626.
7. Glucosyl-4,4'-diaponeurosporenoate <=> Staphyloxanthin (R07656, EC 2.3.1.-). Catalysed by glycosyl-4,4'-diaponeurosporenoate acyltransferase: HMPREF0772_10624.

Further reactions:
* 4,4'-Diaponeurosporene => 4,4'-Diaponeurosporenic acid. 4,4'-Diaponeurosporene + 3 Reduced acceptor + 3 Oxygen <=> 4,4'-Diaponeurosporenic acid + 3 Acceptor + 4 H2O (R07654). Catalysed by diapolycopene oxygenase: crtI.
* 4,4'-Diaponeurosporene => 4,4'-Diapolycopene. 4,4'-Diaponeurosporene + FAD <=> 4,4'-Diapolycopene + FADH2 (R09746, EC 1.3.8.2). Catalysed by 4,4'-diapophytoene desaturase: crtN.
* 4,4'-Diapolycopene => 4,4'-Diapolycopenedial. 4,4'-Diapolycopene + 4 Reduced acceptor + 4 Oxygen <=> 4,4'-Diapolycopenedial + 4 Acceptor + 6 H2O (R09671, EC 1.14.99.44). Catalysed by diapolycopene oxygenase: crtI.
* 4,4'-Diapolycopenedial => 4,4'-Diapolycopene-4,4'-dioate. 4,4'-Diapolycopenedial + 2 H2O + 2 Acceptor <=> 4,4'-Diapolycopene-4,4'-dioate + 2 Reduced acceptor (R11914, EC 1.2.99.10). Catalysed by 4,4'-diapolycopenoate synthase / 4,4'-diaponeurosporenal dehydrogenase: HMPREF0772_11220.

Modules complete in this genome:
* Staphyloxanthin biosynthesis, bacteria, farnesyl-PP => staphyloxanthin (M01038)
